# Metabolic pathways - Indicator indicator (greater honeyguide) (part 4 of 8)
KEGG pathway iin01100
Organism: Indicator indicator (greater honeyguide) (Eukaryotes > Animals > Birds > other Telluraves)
Genes are placed on KEGG's reference pathway by orthology. The organism may not use every step.
Only part of this genome's gene assignments is listed here.

## Galactose degradation, Leloir pathway, galactose => alpha-D-glucose-1P (module M00632, partly present)
Step 3: alpha-D-Galactose 1-phosphate + UDP-glucose <=> UDP-alpha-D-galactose + D-Glucose 1-phosphate. Reaction R00955.
Step 4: UDP-alpha-D-galactose <=> UDP-glucose. UDP-glucose <=> UDP-alpha-D-galactose (R00291, EC 5.1.3.2). Catalysed by UDP-glucose 4-epimerase: GALE (128977689).

## Keratan sulfate degradation (module M00079, partly present)
Step 1: Keratan sulfate <=> (Gal)2 (GlcNAc)2 (S)3. Reaction R07805.
Step 2: (Gal)2 (GlcNAc)2 (S)3 <=> (Gal)2 (GlcNAc)2 (S)2. G01945 + H2O <=> G01977 + Sulfate (R07806, EC 3.1.6.4). Catalysed by N-acetylgalactosamine-6-sulfatase: GALNS (128973299).
Step 3: (Gal)2 (GlcNAc)2 (S)2 <=> (Gal)1 (GlcNAc)2 (S)2. G01977 + H2O <=> G13073 + D-Galactose (R07807, EC 3.2.1.23). Catalysed by beta-galactosidase: GLB1 (128970094).
Step 4: (Gal)1 (GlcNAc)2 (S)2 <=> (Gal)1 (GlcNAc)2 (S)1. G13073 + H2O <=> G13074 + Sulfate (R07808, EC 3.1.6.14). Catalysed by N-acetylglucosamine-6-sulfatase: GNS.
Step 5: (Gal)1 (GlcNAc)2 (S)1 <=> (Gal)1 (GlcNAc)1 (S)1. Reaction R07809.

## Ketone body biosynthesis, acetyl-CoA => acetoacetate/3-hydroxybutyrate/acetone (module M00088, partly present)
Step 1: Acetyl-CoA <=> Acetoacetyl-CoA. Reaction R00238 (ACAT2, ACAT1, ACAA2, HADHB, ACAA1), as in step 28 of module M00087.
Step 2: Acetoacetyl-CoA + Acetyl-CoA <=> (S)-3-Hydroxy-3-methylglutaryl-CoA. Reaction R01978.
Step 3: (S)-3-Hydroxy-3-methylglutaryl-CoA <=> Acetoacetate + Acetyl-CoA. (S)-3-Hydroxy-3-methylglutaryl-CoA <=> Acetyl-CoA + Acetoacetate (R01360, EC 4.1.3.4). Catalysed by hydroxymethylglutaryl-CoA lyase: HMGCLL1 (128968910), HMGCL (128977681).
Step 4: Acetoacetate <=> (R)-3-Hydroxybutanoate. (R)-3-Hydroxybutanoate + NAD+ <=> Acetoacetate + NADH + H+ (R01361, EC 1.1.1.30). Catalysed by 3-hydroxybutyrate dehydrogenase: BDH1 (128970591), 128970822.
Step 5: From the product of step 3: Acetoacetate <=> Acetone. Reaction R01366.

## Molybdenum cofactor biosynthesis, GTP => molybdenum cofactor (module M00880, partly present)
Step 1: GTP <=> (8S)-3',8-Cyclo-7,8-dihydroguanosine 5'-triphosphate. Reaction R09394.
Step 2: (8S)-3',8-Cyclo-7,8-dihydroguanosine 5'-triphosphate <=> Precursor Z. Reaction R11372.
Step 3: Precursor Z <=> Molybdopterin. Precursor Z + 2 Thiocarboxy-[sulfur-carrier protein] <=> Molybdopterin + 2 Sulfur-carrier protein (R09395, EC 2.8.1.12). Catalysed by molybdopterin synthase catalytic subunit: 128979489.
Step 4: Molybdopterin <=> Adenylated molybdopterin. ATP + Molybdopterin <=> Diphosphate + Adenylated molybdopterin (R09726, EC 2.7.7.75). Catalysed by gephyrin: GPHN (128981833).
Step 5: Adenylated molybdopterin <=> Molybdoenzyme molybdenum cofactor. Adenylated molybdopterin + Molybdate <=> Molybdoenzyme molybdenum cofactor + AMP + H2O (R09735, EC 2.10.1.1). Catalysed by gephyrin: GPHN.

## UDP-GlcNAc biosynthesis, eukaryotes, Fru-6P => UDP-GlcNAc (module M00892, partly present)
Step 1: D-Fructose 6-phosphate <=> D-Glucosamine 6-phosphate. L-Glutamine + D-Fructose 6-phosphate <=> L-Glutamate + D-Glucosamine 6-phosphate (R00768, EC 2.6.1.16). Catalysed by glutamine---fructose-6-phosphate transaminase (isomerizing): GFPT2 (128972946), GFPT1 (128978691).
Step 2: D-Glucosamine 6-phosphate <=> N-Acetyl-D-glucosamine 6-phosphate. Acetyl-CoA + D-Glucosamine 6-phosphate <=> CoA + N-Acetyl-D-glucosamine 6-phosphate (R02058, EC 2.3.1.4). Catalysed by glucosamine-phosphate N-acetyltransferase: GNPNAT1 (128981616).
Step 3: N-Acetyl-D-glucosamine 6-phosphate <=> N-Acetyl-alpha-D-glucosamine 1-phosphate. Reaction R08193.
Step 4: N-Acetyl-alpha-D-glucosamine 1-phosphate <=> UDP-N-acetyl-alpha-D-glucosamine. UTP + N-Acetyl-alpha-D-glucosamine 1-phosphate <=> Diphosphate + UDP-N-acetyl-alpha-D-glucosamine (R00416, EC 2.7.7.23). Catalysed by UDP-N-acetylglucosamine/UDP-N-acetylgalactosamine diphosphorylase: UAP1 (128969368), UAP1L1 (128976085).

## Pyrimidine deoxyribonucleotide biosynthesis, UDP => dTTP (module M00938, partly present)
Step 1: UDP <=> dUDP. Reaction R02018 (RRM1, RRM2, RRM2B), as in step 7 of module M00053.
Step 2: dUDP <=> dUTP. Reaction R02331.
Step 3: dUTP <=> dUMP. dUTP + H2O <=> dUMP + Diphosphate (R02100, EC 3.6.1.23). Catalysed by dUTP diphosphatase: DUT (128972223).
Step 4: dUMP <=> dTMP. Reaction R02101 or R06613.
Step 5: dTMP <=> dTDP. ATP + dTMP <=> ADP + dTDP (R02094, EC 2.7.4.9). Catalysed by dTMP kinase: DTYMK (128970777).
Step 6: dTDP <=> dTTP. Reaction R02093.

## Serine biosynthesis, glycerate-3P => serine (module M00020, partly present)
Step 1: 3-Phospho-D-glycerate <=> 3-Phosphonooxypyruvate. Reaction R01513.
Step 2: 3-Phosphonooxypyruvate <=> O-Phospho-L-serine. O-Phospho-L-serine + 2-Oxoglutarate <=> 3-Phosphonooxypyruvate + L-Glutamate (R04173, EC 2.6.1.52). Catalysed by phosphoserine aminotransferase: PSAT1 (128979560).
Step 3: O-Phospho-L-serine <=> L-Serine. O-Phospho-L-serine + H2O <=> L-Serine + Orthophosphate (R00582, EC 3.1.3.3). Catalysed by phosphoserine phosphatase: PSPH (128976942).

## GABA (gamma-Aminobutyrate) shunt (module M00027, partly present)
Step 1: L-Glutamate <=> 4-Aminobutanoate. L-Glutamate <=> 4-Aminobutanoate + CO2 (R00261, EC 4.1.1.15). Catalysed by glutamate decarboxylase: GAD1 (128967365), GAD2 (128973584).
Step 2: 4-Aminobutanoate <=> Succinate semialdehyde. Reaction R01648 or R10178.
Step 3: Succinate semialdehyde <=> Succinate. Succinate semialdehyde + NAD+ + H2O <=> Succinate + NADH + H+ (R00713, EC 1.2.1.24). Catalysed by succinate-semialdehyde dehydrogenase: ALDH5A1 (128967574).

## GABA biosynthesis, eukaryotes, putrescine => GABA (module M00135, partly present)
Step 1: Putrescine <=> N-Acetylputrescine. Reaction R01156.
Step 2: N-Acetylputrescine <=> N4-Acetylaminobutanal. N-Acetylputrescine + H2O + Oxygen <=> N4-Acetylaminobutanal + Ammonia + Hydrogen peroxide (R04025, EC 1.4.3.4). Catalysed by monoamine oxidase: 128968231, MAOB (128977756).
Step 3: N4-Acetylaminobutanal <=> 4-Acetamidobutanoate. N4-Acetylaminobutanal + NAD+ + H2O <=> 4-Acetamidobutanoate + NADH + H+ (R05050, EC 1.2.1.3). Catalysed by aldehyde dehydrogenase family 9 member A1: ALDH9A1 (128969329); aldehyde dehydrogenase family 7 member A1: ALDH7A1.
Step 4: 4-Acetamidobutanoate <=> 4-Aminobutanoate. Reaction R01987.

## Glycosaminoglycan biosynthesis, linkage tetrasaccharide (module M00057, partly present)
Step 1: [Protein]-L-serine <=> (Xyl)1 (Ser)1. UDP-D-xylose + [Protein]-L-serine <=> UDP + G00154 (R05925, EC 2.4.2.26). Catalysed by protein xylosyltransferase: XYLT1 (128974520), XYLT2 (128976574).
Step 2: (Xyl)1 (Ser)1 <=> (Gal)1 (Xyl)1 (Ser)1. UDP-D-galactose + G00154 <=> UDP + G00155 (R05926, EC 2.4.1.133). Catalysed by xylosylprotein 4-beta-galactosyltransferase: B4GALT7 (128973026).
Step 3: (Gal)1 (Xyl)1 (Ser)1 <=> (Gal)2 (Xyl)1 (Ser)1. Reaction R05927.
Step 4: (Gal)2 (Xyl)1 (Ser)1 <=> (Gal)2 (GlcA)1 (Xyl)1 (Ser)1. Reaction R05928.

## Proline biosynthesis, glutamate => proline (module M00015, partly present)
Step 1: L-Glutamate <=> L-Glutamyl 5-phosphate. ATP + L-Glutamate <=> ADP + L-Glutamyl 5-phosphate (R00239, EC 2.7.2.11). Catalysed by delta-1-pyrroline-5-carboxylate synthetase: ALDH18A1 (128980568).
Step 2: L-Glutamyl 5-phosphate <=> L-Glutamate 5-semialdehyde. L-Glutamate 5-semialdehyde + Orthophosphate + NADP+ <=> L-Glutamyl 5-phosphate + NADPH + H+ (R03313, EC 1.2.1.41). Catalysed by delta-1-pyrroline-5-carboxylate synthetase: ALDH18A1.
Step 3: L-Glutamate 5-semialdehyde <=> (S)-1-Pyrroline-5-carboxylate. L-Glutamate 5-semialdehyde <=> (S)-1-Pyrroline-5-carboxylate + H2O (R03314). Non-enzymatic.
Step 4: (S)-1-Pyrroline-5-carboxylate <=> L-Proline. Reaction R01251.

## Propanoyl-CoA metabolism, propanoyl-CoA => succinyl-CoA (module M00741, partly present)
Step 1: Propanoyl-CoA <=> (S)-Methylmalonyl-CoA. ATP + Propanoyl-CoA + HCO3- <=> ADP + Orthophosphate + (S)-Methylmalonyl-CoA (R01859, EC 6.4.1.3). Catalysed by propionyl-CoA carboxylase alpha subunit: PCCA (128967043); propionyl-CoA carboxylase beta subunit: PCCB (128970567).
Step 2: (S)-Methylmalonyl-CoA <=> (R)-Methylmalonyl-CoA. Reaction R02765.
Step 3: (R)-Methylmalonyl-CoA <=> Succinyl-CoA (R00833, EC 5.4.99.2). Catalysed by methylmalonyl-CoA mutase: MMUT (128969089).

## Sulfoglycolipids biosynthesis, ceramide/1-alkyl-2-acylglycerol => sulfatide/seminolipid (module M00067, partly present)
Step 1: N-Acylsphingosine <=> Galactosylceramide. Reaction R01500.
Step 2: Galactosylceramide <=> Sulfatide. 3'-Phosphoadenylyl sulfate + Galactosylceramide <=> Adenosine 3',5'-bisphosphate + Sulfatide (R04017, EC 2.8.2.11). Catalysed by galactosylceramide sulfotransferase: GAL3ST1 (128975820).
Step 3: New starting compound: 1-Alkyl-2-acylglycerol <=> Galactosyl-1-alkyl-2-acylglycerol. Reaction R10804.
Step 4: Galactosyl-1-alkyl-2-acylglycerol <=> Seminolipid. 3'-Phosphoadenylyl sulfate + Galactosyl-1-alkyl-2-acylglycerol <=> Adenosine 3',5'-bisphosphate + Seminolipid (R10805, EC 2.8.2.11). Catalysed by galactosylceramide sulfotransferase: GAL3ST1.

## Glycosphingolipid biosynthesis, ganglio series, LacCer => GT3 (module M00069, partly present)
Step 1: Lactosylceramide <=> GM3. Reaction R05937.
Step 2: GM3 <=> GD3. CMP-N-acetylneuraminate + GM3 <=> CMP + GD3 (R05940, EC 2.4.3.8). Catalysed by alpha-N-acetylneuraminate alpha-2,8-sialyltransferase (sialyltransferase 8A): ST8SIA1 (128971374).
Step 3: GD3 <=> GT3. CMP-N-acetylneuraminate + GD3 <=> CMP + GT3 (R05947, EC 2.4.3.8). Catalysed by alpha-N-acetyl-neuraminate alpha-2,8-sialyltransferase (sialyltransferase 8E): ST8SIA5 (128979604); alpha-N-acetylneuraminate alpha-2,8-sialyltransferase (sialyltransferase 8A): ST8SIA1.

## Glycogen degradation, glycogen => glucose-6P (module M00855, partly present)
Step 1: Starch <=> D-Glucose 1-phosphate. Starch + Orthophosphate <=> Amylose + D-Glucose 1-phosphate (R02111, EC 2.4.1.1). Catalysed by glycogen debranching enzyme: AGL (128969708).
Step 2: D-Glucose 1-phosphate <=> D-Glucose 6-phosphate (R08639, EC 5.4.2.2). Catalysed by phosphoglucomutase: PGM1.

## Further reactions
- Cholesterol <=> 7alpha-Hydroxycholesterol. Cholesterol + Oxygen + [Reduced NADPH---hemoprotein reductase] <=> 7alpha-Hydroxycholesterol + [Oxidized NADPH---hemoprotein reductase] + H2O (R01463, EC 1.14.14.23). Catalysed by cholesterol 7alpha-monooxygenase: 128977235.
- (25R)-3alpha,7alpha,12alpha-Trihydroxy-5beta-cholestan-26-oyl-CoA <=> (25S)-3alpha,7alpha,12alpha-Trihydroxy-5beta-cholestan-26-oyl-CoA (R08734, EC 5.1.99.4). Catalysed by alpha-methylacyl-CoA racemase: AMACR (128979715).
- (25R)-3alpha,7alpha-Dihydroxy-5beta-cholestanoyl-CoA <=> (25S)-3alpha,7alpha-Dihydroxy-5beta-cholestanoyl-CoA (R08739, EC 5.1.99.4). Catalysed by alpha-methylacyl-CoA racemase: AMACR.
- Delta7-Avenasterol <=> 5-Dehydroavenasterol. Delta7-Avenasterol + 2 Ferrocytochrome b5 + Oxygen + 2 H+ <=> 5-Dehydroavenasterol + 2 Ferricytochrome b5 + 2 H2O (R07486, EC 1.14.19.20). Catalysed by Delta7-sterol 5-desaturase: SC5D.
- Isofucosterol <=> beta-Sitosterol. Isofucosterol + NADPH + H+ <=> beta-Sitosterol + NADP+ (R07488, EC 1.3.1.-). Catalysed by Delta24-sterol reductase: DHCR24.
- Episterol <=> 5-Dehydroepisterol. Episterol + 2 Ferrocytochrome b5 + Oxygen + 2 H+ <=> 5-Dehydroepisterol + 2 Ferricytochrome b5 + 2 H2O (R07491, EC 1.14.19.20). Catalysed by Delta7-sterol 5-desaturase: SC5D.
- 24-Methylenecholesterol <=> Campesterol. 24-Methylenecholesterol + NADPH + H+ <=> Campesterol + NADP+ (R07493, EC 1.3.1.-). Catalysed by Delta24-sterol reductase: DHCR24.
- (3S)-Citramalyl-CoA <=> Acetyl-CoA + Pyruvate (R00237, EC 4.1.3.25). Catalysed by (S)-citramalyl-CoA lyase: CLYBL (128966872).
- OPC8-CoA <=> trans-2-Enoyl-OPC8-CoA. OPC8-CoA + FAD <=> trans-2-Enoyl-OPC8-CoA + FADH2 (R07888, EC 1.3.3.6). Catalysed by acyl-CoA oxidase: ACOX3, ACOX1.
- 3-Oxo-OPC8-CoA <=> OPC6-CoA. OPC6-CoA + Acetyl-CoA <=> CoA + 3-Oxo-OPC8-CoA (R07891, EC 2.3.1.16). Catalysed by acetyl-CoA acyltransferase 1: ACAA1.
- OPC6-CoA <=> trans-2-Enoyl-OPC6-CoA. OPC6-CoA + FAD <=> trans-2-Enoyl-OPC6-CoA + FADH2 (R07892, EC 1.3.3.6). Catalysed by acyl-CoA oxidase: ACOX3, ACOX1.
- 3-Oxo-OPC6-CoA <=> OPC4-CoA. OPC4-CoA + Acetyl-CoA <=> CoA + 3-Oxo-OPC6-CoA (R07895, EC 2.3.1.16). Catalysed by acetyl-CoA acyltransferase 1: ACAA1.
- OPC4-CoA <=> trans-2-Enoyl-OPC4-CoA. OPC4-CoA + FAD <=> trans-2-Enoyl-OPC4-CoA + FADH2 (R07896, EC 1.3.3.6). Catalysed by acyl-CoA oxidase: ACOX3, ACOX1.
- 3-Oxo-OPC4-CoA <=> (+)-7-Isojasmonic acid CoA. (+)-7-Isojasmonic acid CoA + Acetyl-CoA <=> CoA + 3-Oxo-OPC4-CoA (R07899, EC 2.3.1.16). Catalysed by acetyl-CoA acyltransferase 1: ACAA1.
- Citrate <=> Acetyl-CoA. ATP + Citrate + CoA <=> ADP + Orthophosphate + Acetyl-CoA + Oxaloacetate (R00352, EC 2.3.3.8). Catalysed by ATP citrate (pro-S)-lyase: ACLY (128978827).
- 2-Oxoglutarate <=> L-Glutamate. L-Glutamate + NADP+ + H2O <=> 2-Oxoglutarate + Ammonia + NADPH + H+ (R00248, EC 1.4.1.3). Catalysed by glutamate dehydrogenase (NAD(P)+): GLUD1 (128968329), 128972788.
- D-Erythrose 4-phosphate + Glycerone phosphate <=> Sedoheptulose 1,7-bisphosphate. Sedoheptulose 1,7-bisphosphate <=> Glycerone phosphate + D-Erythrose 4-phosphate (R01829, EC 4.1.2.13). Catalysed by fructose-bisphosphate aldolase, class I: ALDOC, ALDOB.
- S-Methyl-5-thio-D-ribulose 1-phosphate <=> 2,3-Diketo-5-methylthiopentyl-1-phosphate. S-Methyl-5-thio-D-ribulose 1-phosphate <=> 2,3-Diketo-5-methylthiopentyl-1-phosphate + H2O (R07392, EC 4.2.1.109). Catalysed by methylthioribulose-1-phosphate dehydratase: APIP (128981565).
- 1,2-Dihydroxy-5-(methylthio)pent-1-en-3-one <=> 4-Methylthio-2-oxobutanoic acid. 1,2-Dihydroxy-5-(methylthio)pent-1-en-3-one + Oxygen <=> 4-Methylthio-2-oxobutanoic acid + Formate (R07364, EC 1.13.11.54). Catalysed by 1,2-dihydroxy-3-keto-5-methylthiopentene dioxygenase: ADI1 (128968932).
- 4-Methylthio-2-oxobutanoic acid <=> L-Methionine. 4-Methylthio-2-oxobutanoic acid + L-Glutamate <=> L-Methionine + 2-Oxoglutarate (R07396, EC 2.6.1.5). Catalysed by tyrosine aminotransferase: TAT.
- D-Glycerate <=> 2-Phospho-D-glycerate. D-Glycerate + ATP <=> 2-Phospho-D-glycerate + ADP (R08572, EC 2.7.1.165). Catalysed by glycerate 2-kinase: GLYCTK (128971829).
- Malonyl-[acp] methyl ester <=> 3-Ketoglutaryl-[acp] methyl ester. Malonyl-[acp] methyl ester + Malonyl-[acyl-carrier protein] <=> 3-Ketoglutaryl-[acp] methyl ester + CO2 + Acyl-carrier protein (R10115, EC 2.3.1.179). Catalysed by 3-oxoacyl-[acyl-carrier-protein] synthase II: OXSM.
- Glutaryl-[acp] methyl ester <=> 3-Ketopimeloyl-[acp] methyl ester. Glutaryl-[acp] methyl ester + Malonyl-[acyl-carrier protein] <=> 3-Ketopimeloyl-[acp] methyl ester + CO2 + Acyl-carrier protein (R10119, EC 2.3.1.179). Catalysed by 3-oxoacyl-[acyl-carrier-protein] synthase II: OXSM.
- Uridine <=> alpha-D-Ribose 1-phosphate. Uridine + Orthophosphate <=> Uracil + alpha-D-Ribose 1-phosphate (R01876, EC 2.4.2.3). Catalysed by uridine phosphorylase: UPP2 (128967218), UPP1 (128967599).
- Riboflavin <=> FMN. ATP + Riboflavin <=> ADP + FMN (R00549, EC 2.7.1.26). Catalysed by riboflavin kinase: RFK (128979263).
- FMN <=> FAD. ATP + FMN <=> Diphosphate + FAD (R00161, EC 2.7.7.2). Catalysed by FAD synthetase: FLAD1 (128978903).
- 1-Phosphatidyl-D-myo-inositol <=> (GlcNAc)1 (Ino-P)1. UDP-N-acetyl-D-glucosamine + 1-Phosphatidyl-D-myo-inositol <=> UDP + G00143 (R05916, EC 2.4.1.198). Catalysed by phosphatidylinositol N-acetylglucosaminyltransferase subunit A: PIGA (128979345); phosphatidylinositol N-acetylglucosaminyltransferase subunit H: PIGH (128981776); phosphatidylinositol N-acetylglucosaminyltransferase subunit C: PIGC (128969538); phosphatidylinositol N-acetylglucosaminyltransferase subunit Q: PIGQ (128974432); phosphatidylinositol N-acetylglucosaminyltransferase subunit P: PIGP (128969176); dolichol phosphate-mannose biosynthesis regulatory protein: DPM2 (128976321).
- (GlcNAc)1 (Ino-P)1 <=> (GlcN)1 (Ino-P)1. G00143 + H2O <=> G00144 + Acetate (R05917, EC 3.5.1.89). Catalysed by N-acetylglucosaminylphosphatidylinositol deacetylase: PIGL (128977075).
- (GlcN)1 (Ino(acyl)-P)1 (Man)2 <=> (GlcN)1 (Ino(acyl)-P)1 (Man)2 (EtN)1 (P)1. G13128 + Phosphatidylethanolamine <=> G00148 + 1,2-Diacyl-sn-glycerol (R12351, EC 2.7.-.-). Catalysed by GPI ethanolamine phosphate transferase 1: PIGN (128967527).
- (GlcN)1 (Ino(acyl)-P)1 (Man)2 (EtN)1 (P)1 <=> (GlcN)1 (Ino(acyl)-P)1 (Man)3 (EtN)1 (P)1. Dolichyl phosphate D-mannose + G00148 <=> Dolichyl phosphate + G00149 (R05922, EC 2.4.1.-). Catalysed by GPI mannosyltransferase 3: PIGB (128972366).
- (GlcN)1 (Ino(acyl)-P)1 (Man)3 (EtN)1 (P)1 <=> (GlcN)1 (Ino(acyl)-P)1 (Man)3 (EtN)2 (P)2. Phosphatidylethanolamine + G00149 <=> 1,2-Diacyl-sn-glycerol + G13044 (R08107, EC 2.7.-.-). Catalysed by GPI ethanolamine phosphate transferase 2/3 subunit F: PIGF (128978622).
- (GlcN)1 (Ino(acyl)-P)1 (Man)3 (EtN)2 (P)2 <=> (GlcN)1 (Ino(acyl)-P)1 (Man)3 (EtN)3 (P)3. Phosphatidylethanolamine + G13044 <=> 1,2-Diacyl-sn-glycerol + G13152 (R12702, EC 2.7.-.-). Catalysed by GPI ethanolamine phosphate transferase 2/3 subunit F: PIGF; ethanolamine phosphate transferase 2 subunit G: PIGG (128979502).
- L-Cystathionine <=> L-Homocysteine. L-Cystathionine + H2O <=> L-Homocysteine + Ammonia + Pyruvate (R01286, EC 4.4.1.13). Catalysed by kynurenine---oxoglutarate transaminase / cysteine-S-conjugate beta-lyase / glutamine---phenylpyruvate transaminase: KYAT3 (128969726), KYAT1 (128976365).
- Cob(II)yrinate a,c diamide <=> Adenosyl cobyrinate a,c diamide. 2 ATP + 2 Cob(II)yrinate a,c diamide + [Reduced NADPH---hemoprotein reductase] <=> 2 Triphosphate + 2 Adenosyl cobyrinate a,c diamide + [Oxidized NADPH---hemoprotein reductase] (R12184, EC 2.5.1.17). Catalysed by cob(I)alamin adenosyltransferase: MMAB (128975870).
- 5-Carboxy-2-pentenoyl-CoA <=> (3S)-3-Hydroxyadipyl-CoA. 5-Carboxy-2-pentenoyl-CoA + H2O <=> (3S)-3-Hydroxyadipyl-CoA (R06942, EC 4.2.1.17). Catalysed by enoyl-CoA hydratase / 3-hydroxyacyl-CoA dehydrogenase / 3,2-trans-enoyl-CoA isomerase: EHHADH; enoyl-CoA hydratase / long-chain 3-hydroxyacyl-CoA dehydrogenase: HADHA.
- (3S)-3-Hydroxyadipyl-CoA <=> 3-Oxoadipyl-CoA. (3S)-3-Hydroxyadipyl-CoA + NAD+ <=> 3-Oxoadipyl-CoA + NADH + H+ (R06941, EC 1.1.1.35). Catalysed by 3-hydroxyacyl-CoA dehydrogenase: HADH; enoyl-CoA hydratase / 3-hydroxyacyl-CoA dehydrogenase / 3,2-trans-enoyl-CoA isomerase: EHHADH.
- Nicotinate D-ribonucleotide <=> Deamino-NAD+. ATP + Nicotinate D-ribonucleotide <=> Diphosphate + Deamino-NAD+ (R03005, EC 2.7.7.1, 2.7.7.18). Catalysed by nicotinamide mononucleotide adenylyltransferase: NMNAT2 (128969533), NMNAT3 (128970677), NMNAT1 (128977437).
- Deamino-NAD+ <=> NAD+. ATP + Deamino-NAD+ + L-Glutamine + H2O <=> AMP + Diphosphate + NAD+ + L-Glutamate (R00257, EC 6.3.5.1). Catalysed by NAD+ synthase (glutamine-hydrolysing): NADSYN1 (128974062).
- [Dihydrolipoyllysine-residue (2-methylpropanoyl)transferase] S-(3-methylbutanoyl)dihydrolipoyllysine <=> 3-Methylbutanoyl-CoA + Enzyme N6-(dihydrolipoyl)lysine. 3-Methylbutanoyl-CoA + Enzyme N6-(dihydrolipoyl)lysine <=> CoA + [Dihydrolipoyllysine-residue (2-methylpropanoyl)transferase] S-(3-methylbutanoyl)dihydrolipoyllysine (R04097, EC 2.3.1.168). Catalysed by 2-oxoisovalerate dehydrogenase E2 component (dihydrolipoyl transacylase): DBT (128969546).
- 3-Methylbutanoyl-CoA <=> 3-Methylcrotonyl-CoA. 3-Methylbutanoyl-CoA + FAD <=> 3-Methylcrotonyl-CoA + FADH2 (R04095, EC 1.3.8.7). Catalysed by acyl-CoA dehydrogenase: ACADM.
- Oxaloacetate <=> L-Aspartate. L-Aspartate + 2-Oxoglutarate <=> Oxaloacetate + L-Glutamate (R00355, EC 2.6.1.1). Catalysed by aspartate aminotransferase, mitochondrial: GOT2.
- Glycine <=> 5-Aminolevulinate. Succinyl-CoA + Glycine <=> 5-Aminolevulinate + CoA + CO2 (R00830, EC 2.3.1.37). Catalysed by 5-aminolevulinate synthase: ALAS1 (128971669).
- (R)-4'-Phosphopantothenoyl-L-cysteine <=> Pantetheine 4'-phosphate. (R)-4'-Phosphopantothenoyl-L-cysteine <=> Pantetheine 4'-phosphate + CO2 (R03269, EC 4.1.1.36). Catalysed by phosphopantothenoylcysteine decarboxylase: PPCDC (128972199).
- 7,8-Dihydroneopterin 3'-triphosphate <=> 6-Carboxy-5,6,7,8-tetrahydropterin. 7,8-Dihydroneopterin 3'-triphosphate + H2O <=> 6-Carboxy-5,6,7,8-tetrahydropterin + Acetaldehyde + Triphosphate (R09959, EC 4.1.2.50). Catalysed by 6-pyruvoyltetrahydropterin/6-carboxytetrahydropterin synthase: PTS (128977979).
- Acetate <=> Acetyl-CoA. ATP + Acetate + CoA <=> AMP + Diphosphate + Acetyl-CoA (R00235, EC 6.2.1.1). Catalysed by acetyl-CoA synthetase: ACSS2 (128975044), ACSS1 (128979201), 128981773.
- L-Gulonate <=> L-Gulono-1,4-lactone. L-Gulono-1,4-lactone + H2O <=> L-Gulonate (R02933, EC 3.1.1.17). Catalysed by gluconolactonase: 128968605.
- 2-Amino-3-carboxymuconate semialdehyde <=> 2-Aminomuconate semialdehyde. 2-Amino-3-carboxymuconate semialdehyde <=> 2-Aminomuconate semialdehyde + CO2 (R04323, EC 4.1.1.45). Catalysed by aminocarboxymuconate-semialdehyde decarboxylase: ACMSD (128967083).
- 2-Aminomuconate semialdehyde <=> 2-Aminomuconate. 2-Aminomuconate semialdehyde + NAD+ + H2O <=> 2-Aminomuconate + H+ + NADH (R03889, EC 1.2.1.32). Catalysed by aminomuconate-semialdehyde dehydrogenase: ALDH8A1 (128978309).
- Formate + Tetrahydrofolate <=> 10-Formyltetrahydrofolate. Tetrahydrofolate + Formate + ATP <=> ADP + Orthophosphate + 10-Formyltetrahydrofolate (R00943, EC 6.3.4.3). Catalysed by monofunctional C1-tetrahydrofolate synthase, mitochondrial: MTHFD1L (128980792).
- 2-Oxo-3-hydroxy-4-phosphobutanoate <=> O-Phospho-4-hydroxy-L-threonine. O-Phospho-4-hydroxy-L-threonine + 2-Oxoglutarate <=> 2-Oxo-3-hydroxy-4-phosphobutanoate + L-Glutamate (R05085, EC 2.6.1.52). Catalysed by phosphoserine aminotransferase: PSAT1.
- Thiamine <=> Thiamin diphosphate. ATP + Thiamine <=> AMP + Thiamin diphosphate (R00619, EC 2.7.6.2). Catalysed by thiamine pyrophosphokinase: TPK1 (128970116).
- L-Tryptophan <=> Tryptamine. L-Tryptophan <=> Tryptamine + CO2 (R00685, EC 4.1.1.105, 4.1.1.28). Catalysed by aromatic-L-amino-acid/L-tryptophan decarboxylase: DDC.
- Carbamoyl phosphate <=> N-Carbamoyl-L-aspartate. Carbamoyl phosphate + L-Aspartate <=> Orthophosphate + N-Carbamoyl-L-aspartate (R01397, EC 2.1.3.2). Catalysed by carbamoyl-phosphate synthase / aspartate carbamoyltransferase / dihydroorotase: CAD.
- N-Carbamoyl-L-aspartate <=> (S)-Dihydroorotate. (S)-Dihydroorotate + H2O <=> N-Carbamoyl-L-aspartate (R01993, EC 3.5.2.3). Catalysed by carbamoyl-phosphate synthase / aspartate carbamoyltransferase / dihydroorotase: CAD.
- Orotate + 5-Phospho-alpha-D-ribose 1-diphosphate <=> Orotidine 5'-phosphate. Orotidine 5'-phosphate + Diphosphate <=> Orotate + 5-Phospho-alpha-D-ribose 1-diphosphate (R01870, EC 2.4.2.10). Catalysed by uridine monophosphate synthetase: UMPS (128967206).
- Orotidine 5'-phosphate <=> UMP. Orotidine 5'-phosphate <=> UMP + CO2 (R00965, EC 4.1.1.23). Catalysed by uridine monophosphate synthetase: UMPS.
- Urate <=> 5-Hydroxyisourate. Urate + Oxygen + H2O <=> 5-Hydroxyisourate + Hydrogen peroxide (R02106, EC 1.7.3.3). Catalysed by urate oxidase: 128969400.
- 7,8-Dihydroneopterin 3'-triphosphate <=> 6-Pyruvoyltetrahydropterin. 7,8-Dihydroneopterin 3'-triphosphate <=> 6-Pyruvoyltetrahydropterin + Triphosphate (R04286, EC 4.2.3.12). Catalysed by 6-pyruvoyltetrahydropterin/6-carboxytetrahydropterin synthase: PTS.
- L-Tyrosine <=> Tyramine. L-Tyrosine <=> Tyramine + CO2 (R00736, EC 4.1.1.28). Catalysed by aromatic-L-amino-acid/L-tryptophan decarboxylase: DDC.
- (2R)-3-Sulfolactate <=> 3-Sulfopyruvate. (2R)-3-Sulfolactate + NAD+ <=> 3-Sulfopyruvate + NADH + H+ (R07136, EC 1.1.1.37). Catalysed by malate dehydrogenase: MDH1; malate dehydrogenase: MDH2.
- L-Aspartate <=> beta-Alanine. L-Aspartate <=> beta-Alanine + CO2 (R00489, EC 4.1.1.15). Catalysed by glutamate decarboxylase: GAD1, GAD2.
- Pantothenate <=> D-4'-Phosphopantothenate. ATP + Pantothenate <=> ADP + D-4'-Phosphopantothenate (R03018, EC 2.7.1.33). Catalysed by type II pantothenate kinase: PANK1 (128967933), PANK3 (128972821), PANK2 (128974781).
- (GlcNAc)2 (Man)9 (Asn)1 <=> (GlcNAc)2 (Man)8 (Asn)1. H2O + G00011 <=> D-Mannose + G10694 (R06722, EC 3.2.1.209). Catalysed by endoplasmic reticulum Man9GlcNAc2 1,2-alpha-mannosidase: MAN1B1 (128976168).
- (GlcNAc)2 (Man)8 (Asn)1 <=> (GlcNAc)2 (Man)5 (Asn)1. G10694 + 3 H2O <=> G00012 + 3 D-Mannose (R12479, EC 3.2.1.113). Catalysed by mannosyl-oligosaccharide alpha-1,2-mannosidase: MAN1A1 (128975962), MAN1C1 (128977682), MAN1A2 (128980984).
- (GalNAc)2 (GlcA)1 (LIdoA)1 (S)3 <=> (GalNAc)2 (GlcA)1 (LIdoA)1 (S)2. G13041 + H2O <=> G13042 + Sulfate (R07821, EC 3.1.6.13). Catalysed by iduronate 2-sulfatase: IDS.
- (GalNAc)2 (GlcA)1 (LIdoA)1 (S)2 <=> (GalNAc)2 (GlcA)1 (S)2. G13042 + H2O <=> G12336 + L-Iduronic acid (R07822, EC 3.2.1.76). Catalysed by L-iduronidase: IDUA.
- Sarcosine <=> Glycine. Sarcosine + H2O + Oxygen <=> Glycine + Formaldehyde + Hydrogen peroxide (R00610, EC 1.5.3.1). Catalysed by sarcosine oxidase / L-pipecolate oxidase: PIPOX (128976929).
- 3-Aminopropanal <=> beta-Alanine. 3-Aminopropanal + NAD+ + H2O <=> beta-Alanine + NADH + H+ (R00904, EC 1.2.1.3). Catalysed by aldehyde dehydrogenase family 9 member A1: ALDH9A1; aldehyde dehydrogenase family 7 member A1: ALDH7A1.
- dTDP-glucose <=> dTDP-4-oxo-6-deoxy-D-glucose. dTDP-glucose <=> dTDP-4-oxo-6-deoxy-D-glucose + H2O (R06513, EC 4.2.1.46). Catalysed by dTDP-glucose 4,6-dehydratase: TGDS (128981779).
- N-Acetyl-alpha-D-galactosamine 1-phosphate <=> UDP-N-acetyl-D-galactosamine. UTP + N-Acetyl-alpha-D-galactosamine 1-phosphate <=> Diphosphate + UDP-N-acetyl-D-galactosamine (R10183, EC 2.7.7.83). Catalysed by UDP-N-acetylglucosamine/UDP-N-acetylgalactosamine diphosphorylase: UAP1, UAP1L1.
- Androstenedione <=> Testosterone. Testosterone + NAD+ <=> Androstenedione + NADH + H+ (R01836, EC 1.1.1.239). Catalysed by 17beta-estradiol 17-dehydrogenase / 3alpha(17beta)-hydroxysteroid dehydrogenase (NAD+): HSD17B2 (128973511).
- Testosterone <=> Dihydrotestosterone. Dihydrotestosterone + NADP+ <=> Testosterone + NADPH + H+ (R02497, EC 1.3.1.22). Catalysed by 3-oxo-5-alpha-steroid 4-dehydrogenase 2: SRD5A2 (128980654); 3-oxo-5-alpha-steroid 4-dehydrogenase 3 / polyprenol reductase: SRD5A3 (128968426).
- Cortisol <=> Cortisone. Cortisol + NADP+ <=> Cortisone + NADPH + H+ (R02836, EC 1.1.1.146). Catalysed by corticosteroid 11-beta-dehydrogenase isozyme 1: 128978131, 128978133, HSD11B1L (128978365).
- Xanthosine 5'-phosphate <=> GMP. ATP + Xanthosine 5'-phosphate + Ammonia <=> AMP + Diphosphate + GMP (R01230, EC 6.3.5.2). Catalysed by GMP synthase (glutamine-hydrolysing): GMPS (128970657).
- Xanthosine 5'-phosphate <=> GMP. ATP + Xanthosine 5'-phosphate + L-Glutamine + H2O <=> AMP + Diphosphate + GMP + L-Glutamate (R01231, EC 6.3.5.2). Catalysed by GMP synthase (glutamine-hydrolysing): GMPS.
- Glycerone <=> Glycerone phosphate. ATP + Glycerone <=> ADP + Glycerone phosphate (R01011, EC 2.7.1.29). Catalysed by triose/dihydroxyacetone kinase / FAD-AMP lyase (cyclizing): TKFC (128974138).
- L-Arginine <=> Agmatine. L-Arginine <=> Agmatine + CO2 (R00566, EC 4.1.1.19). Catalysed by arginine decarboxylase: AZIN2 (128977576).
- L-Ornithine <=> L-Glutamate 5-semialdehyde. L-Ornithine + 2-Oxoglutarate <=> L-Glutamate 5-semialdehyde + L-Glutamate (R00667, EC 2.6.1.13). Catalysed by ornithine--oxo-acid transaminase: OAT (128967859), 128980538.
- C22971 <=> C22963. C22971 + H2O <=> C22963 + Ethanolamine phosphate (R13399, EC 3.1.-.-). Catalysed by ethanolamine phosphate phosphodiesterase: MPPE1 (128967577).
- Phenylpyruvate <=> L-Phenylalanine. L-Phenylalanine + 2-Oxoglutarate <=> Phenylpyruvate + L-Glutamate (R00694, EC 2.6.1.1, 2.6.1.5). Catalysed by tyrosine aminotransferase: TAT; aspartate aminotransferase, mitochondrial: GOT2.
- (Gal)2 (GlcA)1 (GlcNAc)1 (Xyl)1 (Ser)1 <=> (Gal)2 (GlcA)2 (GlcNAc)1 (Xyl)1 (Ser)1. UDP-D-glucuronate + G00162 <=> UDP + G00163 (R05935, EC 2.4.1.225). Catalysed by glucuronyl/N-acetylglucosaminyl transferase EXT1: EXT1 (128970262), EXTL1 (128977657); glucuronyl/N-acetylglucosaminyl transferase EXT2: EXT2 (128981301).
- Phosphatidylserine <=> Phosphatidylethanolamine. Phosphatidylserine <=> Phosphatidylethanolamine + CO2 (R02055, EC 4.1.1.65). Catalysed by phosphatidylserine decarboxylase: PISD (128975884).
- D-Mannose 6-phosphate <=> 3-Deoxy-D-glycero-D-galacto-non-2-ulopyranosonate 9-phosphate. Phosphoenolpyruvate + D-Mannose 6-phosphate + H2O <=> 3-Deoxy-D-glycero-D-galacto-non-2-ulopyranosonate 9-phosphate + Orthophosphate (R11439, EC 2.5.1.132). Catalysed by sialic acid synthase: NANS.
- 3-Deoxy-D-glycero-D-galacto-non-2-ulopyranosonate <=> CMP-3-deoxy-D-glycero-D-galacto-non-2-ulopyranosonate. CTP + 3-Deoxy-D-glycero-D-galacto-non-2-ulopyranosonate <=> Diphosphate + CMP-3-deoxy-D-glycero-D-galacto-non-2-ulopyranosonate (R11441, EC 2.7.7.92). Catalysed by N-acylneuraminate/3-deoxy-D-glycero-D-galacto-nononate cytidylyltransferase: CMAS.
- Glucosylceramide <=> Lactosylceramide. Glucosylceramide + UDP-alpha-D-galactose <=> Lactosylceramide + UDP (R03354, EC 2.4.1.274). Catalysed by beta-1,4-galactosyltransferase 6: B4GALT6 (128977195); beta-1,4-galactosyltransferase 5: B4GALT5 (128975127).
- Sphingosine 1-phosphate <=> Ethanolamine phosphate. Sphingosine 1-phosphate <=> Ethanolamine phosphate + Hexadecenal (R06516, EC 4.1.2.27). Catalysed by sphinganine-1-phosphate aldolase: SGPL1 (128968170).
- Lactosylceramide <=> Globotriaosylceramide. UDP-D-galactose + Lactosylceramide <=> UDP + Globotriaosylceramide (R05960, EC 2.4.1.228). Catalysed by lactosylceramide 4-alpha-galactosyltransferase: A4GALT (128981175).
- Lc3Cer <=> Paragloboside. UDP-D-galactose + Lc3Cer <=> UDP + Paragloboside (R05977, EC 2.4.1.-). Catalysed by beta-1,4-galactosyltransferase 1: B4GALT1; beta-1,4-galactosyltransferase 2: B4GALT2; beta-1,4-galactosyltransferase 3: B4GALT3.
- Hexadecanoic acid <=> Palmitoyl-CoA. ATP + Hexadecanoic acid + CoA <=> AMP + Palmitoyl-CoA + Diphosphate (R01280, EC 6.2.1.3). Catalysed by long-chain-fatty-acid---CoA ligase: ACSL5 (128968226), ACSL1 (128968527), ACSL3 (128970642), ACSL4 (128972715), ACSL6 (128973121).
- Ubiquinone + NADH + H+ => Ubiquinol + NAD+. Ubiquinone + NADH + H+ + 4 H+ <=> Ubiquinol + NAD+ + 4 H+ (R11945, EC 7.1.1.2). Catalysed by NADH dehydrogenase (ubiquinone) Fe-S protein 1: NDUFS1 (128967329); NADH dehydrogenase (ubiquinone) Fe-S protein 3: NDUFS3 (128981599); NADH dehydrogenase (ubiquinone) Fe-S protein 8: NDUFS8 (128974140); NADH dehydrogenase (ubiquinone) flavoprotein 1: NDUFV1 (128974128); NADH dehydrogenase (ubiquinone) flavoprotein 2: NDUFV2 (128967417).
- D-Ribose 5-phosphate <=> 5-Phospho-alpha-D-ribose 1-diphosphate. ATP + D-Ribose 5-phosphate <=> AMP + 5-Phospho-alpha-D-ribose 1-diphosphate (R01049, EC 2.7.6.1). Catalysed by ribose-phosphate pyrophosphokinase: PRPS1 (128972681), PRPS2 (128974548).
